Metabolic pathways - Streptomyces chromofuscus (part 6 of 9)
KEGG pathway schf01100
Organism: Streptomyces chromofuscus (Prokaryotes > Bacteria > Actinomycetota > Streptomyces)
Genes are placed on KEGG's reference pathway by orthology. The organism may not use every step.
Only part of this genome's gene assignments is listed here.

Further reactions
- (S)-Malate <=> Glyoxylate. (S)-Malate + CoA <=> Acetyl-CoA + H2O + Glyoxylate (R00472, EC 2.3.3.9). Catalysed by malate synthase: IPT68_29775.
- L-Threonine <=> 2-Oxobutanoate. L-Threonine <=> 2-Oxobutanoate + Ammonia (R00996, EC 4.3.1.19). Catalysed by threonine dehydratase: IPT68_22880.
- (Gal)1 (GlcNAc)2 (S)1 <=> (Gal)1 (GlcNAc)1 (S)1. G13074 + H2O <=> G01391 + N-Acetyl-D-glucosamine (R07809, EC 3.2.1.52). Catalysed by hexosaminidase: IPT68_13620, IPT68_14280, IPT68_22290.
- (Gal)1 (GlcNAc)2 (S)2 <=> (Gal)1 (GlcNAc)1 (S)1. G13073 + H2O <=> G01391 + N-Acetyl-D-glucosamine 6-sulfate (R07810, EC 3.2.1.52). Catalysed by hexosaminidase: IPT68_13620, IPT68_14280, IPT68_22290.
- L-Cystathionine <=> L-Cysteine. L-Cystathionine + H2O <=> L-Cysteine + Ammonia + 2-Oxobutanoate (R01001, EC 4.4.1.1). Catalysed by cystathionine gamma-lyase: IPT68_18195.
- 7,8-Dihydroneopterin 3'-triphosphate <=> 6-Pyruvoyltetrahydropterin. 7,8-Dihydroneopterin 3'-triphosphate <=> 6-Pyruvoyltetrahydropterin + Triphosphate (R04286, EC 4.2.3.12). Catalysed by 6-pyruvoyltetrahydropterin/6-carboxytetrahydropterin synthase: IPT68_25225.
- N-Acetyl-D-mannosamine 6-phosphate <=> N-Acetylneuraminate 9-phosphate. N-Acetylneuraminate 9-phosphate + Orthophosphate <=> N-Acetyl-D-mannosamine 6-phosphate + Phosphoenolpyruvate + H2O (R04435, EC 2.5.1.56). Catalysed by N-acetylneuraminate synthase: IPT68_22475.
- Very-long-chain acyl-CoA <=> Very-long-chain alpha-carboxyacyl-CoA. ATP + Very-long-chain acyl-CoA + HCO3- <=> ADP + Orthophosphate + Very-long-chain alpha-carboxyacyl-CoA (R13256, EC 6.4.1.-). Catalysed by acetyl-CoA/propionyl-CoA/long-chain acyl-CoA carboxylase, biotin carboxylase, biotin carboxyl carrier protein: IPT68_15450, IPT68_22710; propionyl-CoA/long-chain acyl-CoA carboxylase carboxyl transferase subunit: IPT68_22740; acyl-CoA carboxylase epsilon subunit: IPT68_22735.
- Trehalose monomycolate <=> Trehalose dimycolate. 2 Trehalose monomycolate <=> alpha,alpha-Trehalose + Trehalose dimycolate (R13277, EC 2.3.1.122). Catalysed by diacylglycerol O-acyltransferase / trehalose O-mycolyltransferase / mycolyltransferase Ag85: IPT68_31040.
- Trehalose monomycolate <=> mAGP. Trehalose monomycolate + AGP <=> alpha,alpha-Trehalose + mAGP (R13278, EC 2.3.1.-). Catalysed by diacylglycerol O-acyltransferase / trehalose O-mycolyltransferase / mycolyltransferase Ag85: IPT68_31040.
- Trehalose monomycolate + D-Glucose <=> Glucose monomycolate. Trehalose monomycolate + D-Glucose <=> alpha,alpha-Trehalose + Glucose monomycolate (R13280, EC 2.3.1.-). Catalysed by diacylglycerol O-acyltransferase / trehalose O-mycolyltransferase / mycolyltransferase Ag85: IPT68_31040.
- (2R)-3-Sulfolactate <=> 3-Sulfopyruvate. (2R)-3-Sulfolactate + NAD+ <=> 3-Sulfopyruvate + NADH + H+ (R07136, EC 1.1.1.37). Catalysed by malate dehydrogenase: IPT68_22085.
- L-Arginine <=> L-Ornithine + Urea. L-Arginine + H2O <=> L-Ornithine + Urea (R00551, EC 3.5.3.1). Catalysed by arginase: IPT68_33610.
- 3-Oxopropanoate <=> Acetyl-CoA. 3-Oxopropanoate + CoA + NAD+ <=> Acetyl-CoA + CO2 + NADH + H+ (R00705, EC 1.2.1.18, 1.2.1.27). Catalysed by malonate-semialdehyde dehydrogenase (acetylating) / methylmalonate-semialdehyde dehydrogenase: mmsA (IPT68_13275).
- 3-Oxopropanoate <=> Acetyl-CoA. 3-Oxopropanoate + CoA + NADP+ <=> Acetyl-CoA + CO2 + NADPH + H+ (R00706, EC 1.2.1.18). Catalysed by malonate-semialdehyde dehydrogenase (acetylating) / methylmalonate-semialdehyde dehydrogenase: mmsA.
- 5-Carboxymethyl-2-hydroxymuconate <=> 5-Carboxy-2-oxohept-3-enedioate (R04379, EC 5.3.3.10). Catalysed by 5-carboxymethyl-2-hydroxymuconate isomerase: IPT68_10515.
- (GalNAc)2 (GlcA)1 (S)1 <=> DWA-2. G13043 + H2O <=> DWA-2 + N-Acetylgalactosamine (R07824, EC 3.2.1.35). Catalysed by hyaluronoglucosaminidase: IPT68_25885.
- Acetoacetate <=> (R)-3-Hydroxybutanoate. (R)-3-Hydroxybutanoate + NAD+ <=> Acetoacetate + NADH + H+ (R01361, EC 1.1.1.30). Catalysed by 3-hydroxybutyrate dehydrogenase: IPT68_04315.
- dTDP-3-methyl-4-oxo-2,6-dideoxy-D-glucose <=> dTDP-3-methyl-4-oxo-2,6-dideoxy-L-allose (R08934, EC 5.1.3.-). Catalysed by NDP-hexose 5-epimerase: IPT68_29270.
- L-Serine <=> Pyruvate. L-Serine <=> Pyruvate + Ammonia (R00220, EC 4.3.1.17, 4.3.1.19). Catalysed by L-serine dehydratase: IPT68_25935; threonine dehydratase: IPT68_22880.
- 3-Aminopropanal <=> beta-Alanine. 3-Aminopropanal + NAD+ + H2O <=> beta-Alanine + NADH + H+ (R00904, EC 1.2.1.3). Catalysed by aldehyde dehydrogenase (NAD+): IPT68_04140, IPT68_07700, IPT68_20205, IPT68_22665, IPT68_29760, IPT68_32295.
- L-Aspartate <=> (2S)-2-Nitrobutanedioate. L-Aspartate + 3 NADPH + 3 H+ + 3 Oxygen <=> (2S)-2-Nitrobutanedioate + 3 NADP+ + 4 H2O (R12907, EC 1.14.13.248). Catalysed by L-aspartate N-monooxygenase (nitrosuccinate-forming): IPT68_11230.
- 8-Amino-7-(carboxyamino)nonanoate <=> Dethiobiotin. 8-Amino-7-(carboxyamino)nonanoate + ATP <=> Dethiobiotin + ADP + Orthophosphate (R12934, EC 6.3.3.3). Catalysed by dethiobiotin synthetase: bioD.
- UDP-N-acetyl-alpha-D-glucosamine <=> UDP-N-acetyl-2-amino-2-deoxy-D-glucuronate. UDP-N-acetyl-alpha-D-glucosamine + 2 NAD+ + H2O <=> UDP-N-acetyl-2-amino-2-deoxy-D-glucuronate + 2 NADH + 2 H+ (R00421, EC 1.1.1.136). Catalysed by UDP-N-acetyl-D-glucosamine dehydrogenase: IPT68_11545, IPT68_21850.
- Decaprenol phosphate + UDP-N-acetyl-D-glucosamine <=> GlcNAc-pyrophosphoryldecaprenol. UDP-N-acetyl-D-glucosamine + Decaprenol phosphate <=> UMP + GlcNAc-pyrophosphoryldecaprenol (R12075, EC 2.7.8.35). Catalysed by UDP-GlcNAc:undecaprenyl-phosphate/decaprenyl-phosphate GlcNAc-1-phosphate transferase: IPT68_19405, IPT68_25440.
- 1D-myo-Inositol 3-phosphate <=> myo-Inositol. 1D-myo-Inositol 3-phosphate + H2O <=> myo-Inositol + Orthophosphate (R01187, EC 3.1.3.25). Catalysed by myo-inositol-1(or 4)-monophosphatase: IPT68_27755.
- N4-Acetylaminobutanal <=> 4-Acetamidobutanoate. N4-Acetylaminobutanal + NAD+ + H2O <=> 4-Acetamidobutanoate + NADH + H+ (R05050, EC 1.2.1.3). Catalysed by aldehyde dehydrogenase (NAD+): IPT68_04140, IPT68_07700, IPT68_20205, IPT68_22665, IPT68_29760, IPT68_32295.
- L-Tyrosine <=> 3,4-Dihydroxy-L-phenylalanine. L-Tyrosine + Oxygen <=> 3,4-Dihydroxy-L-phenylalanine + H2O (R00731, EC 1.14.18.1). Catalysed by tyrosinase: IPT68_03030, IPT68_13135.
- 2-Oxo-2,3-dihydrofuran-5-acetate <=> 3-Oxoadipate. 2-Oxo-2,3-dihydrofuran-5-acetate + H2O <=> 3-Oxoadipate (R02991, EC 3.1.1.24). Catalysed by 3-oxoadipate enol-lactonase / 4-carboxymuconolactone decarboxylase: pcaC (IPT68_30060), pcaD (IPT68_31385).
- 1-Acyl-sn-glycerol 3-phosphate <=> Phosphatidate. Phosphatidate + CoA <=> 1-Acyl-sn-glycerol 3-phosphate + Acyl-CoA (R02241, EC 2.3.1.51). Catalysed by 1-acyl-sn-glycerol-3-phosphate acyltransferase: IPT68_05295, IPT68_06890, IPT68_07970, IPT68_09970.
- 1,2-Diacyl-sn-glycerol <=> Triacylglycerol. Triacylglycerol + CoA <=> 1,2-Diacyl-sn-glycerol + Acyl-CoA (R02251, EC 2.3.1.20). Catalysed by wax synthase / diacylglycerol O-acyltransferase: IPT68_32445; diacylglycerol O-acyltransferase / trehalose O-mycolyltransferase / mycolyltransferase Ag85: IPT68_31040.
- Monodechloroaminopyrrolnitrin <=> Aminopyrrolnitrin. Monodechloroaminopyrrolnitrin + FADH2 + Cl- + Oxygen + H+ <=> Aminopyrrolnitrin + FAD + 2 H2O (R11106, EC 1.14.19.-). Catalysed by tetracycline 7-halogenase / FADH2 O2-dependent halogenase: IPT68_15460.
- 1-Pyrroline-4-hydroxy-2-carboxylate <=> 2,5-Dioxopentanoate. 1-Pyrroline-4-hydroxy-2-carboxylate + H2O <=> 2,5-Dioxopentanoate + Ammonia (R02280, EC 3.5.4.22). Catalysed by 1-pyrroline-4-hydroxy-2-carboxylate deaminase: IPT68_28440.
- 2,5-Dioxopentanoate <=> 2-Oxoglutarate. 2,5-Dioxopentanoate + NADP+ + H2O <=> 2-Oxoglutarate + NADPH + H+ (R00264, EC 1.2.1.3). Catalysed by aldehyde dehydrogenase (NAD+): IPT68_04140, IPT68_07700, IPT68_20205, IPT68_22665, IPT68_29760, IPT68_32295.
- delta-Carotene <=> alpha-Carotene (R06962, EC 5.5.1.19). Catalysed by lycopene beta-cyclase: IPT68_11610.
- 1,6-Anhydro-N-acetyl-beta-muramate <=> N-Acetylmuramic acid 6-phosphate. ATP + 1,6-Anhydro-N-acetyl-beta-muramate + H2O <=> ADP + N-Acetylmuramic acid 6-phosphate (R12755, EC 2.7.1.170). Catalysed by anhydro-N-acetylmuramic acid kinase: IPT68_31365.
- Prephenate <=> 3-(4-Hydroxyphenyl)pyruvate. Prephenate + NAD+ <=> 3-(4-Hydroxyphenyl)pyruvate + CO2 + NADH + H+ (R01728, EC 1.3.1.12). Catalysed by prephenate dehydrogenase: IPT68_07980.
- Benzyl alcohol <=> Benzaldehyde. Benzyl alcohol + NAD+ <=> Benzaldehyde + NADH + H+ (R01763, EC 1.1.1.90). Catalysed by aryl-alcohol dehydrogenase: IPT68_29745.
- L-Arogenate <=> L-Phenylalanine. L-Arogenate <=> L-Phenylalanine + H2O + CO2 (R00691, EC 4.2.1.51). Catalysed by prephenate dehydratase: pheA.
- N-Acetyl-D-mannosamine <=> N-Acetylneuraminate. N-Acetylneuraminate + Orthophosphate <=> N-Acetyl-D-mannosamine + Phosphoenolpyruvate + H2O (R01804, EC 2.5.1.56). Catalysed by N-acetylneuraminate synthase: IPT68_22475.
- L-Glutamate 5-semialdehyde <=> L-Glutamate. L-Glutamate 5-semialdehyde + NADP+ + H2O <=> L-Glutamate + NADPH + H+ (R13148, EC 1.2.1.88). Catalysed by 1-pyrroline-5-carboxylate dehydrogenase: pruA (IPT68_26175).
- O-Acetyl-L-serine + Hydrogen sulfide <=> L-Cysteine. O-Acetyl-L-serine + Hydrogen sulfide <=> L-Cysteine + Acetate (R00897, EC 2.5.1.47). Catalysed by cysteine synthase: IPT68_04390.
- Betaine aldehyde <=> Betaine. Betaine aldehyde + NAD+ + H2O <=> Betaine + NADH + 2 H+ (R02565, EC 1.2.1.8). Catalysed by betaine-aldehyde dehydrogenase: IPT68_22095, IPT68_26810, IPT68_26855.
- Betaine aldehyde <=> Betaine. Betaine aldehyde + NADP+ + H2O <=> Betaine + NADPH + 2 H+ (R02566, EC 1.2.1.8). Catalysed by betaine-aldehyde dehydrogenase: IPT68_22095, IPT68_26810, IPT68_26855.
- Nitrite <=> Ammonia. Ammonia + 3 NAD+ + 2 H2O <=> Nitrite + 3 NADH + 3 H+ (R00787, EC 1.7.1.15). Catalysed by nitrite reductase (NADH) large subunit: nirB (IPT68_11935); nitrite reductase (NADH) small subunit: nirD (IPT68_11940).
- Starch <=> D-Glucose 1-phosphate. Starch + Orthophosphate <=> Amylose + D-Glucose 1-phosphate (R02111, EC 2.4.1.1). Catalysed by glycogen phosphorylase: IPT68_25810; 4-alpha-glucanotransferase: malQ (IPT68_12930).
- UDP-N-acetyl-alpha-D-glucosamine <=> UDP-N-acetyl-D-mannosamine (R00420, EC 5.1.3.14). Catalysed by UDP-N-acetylglucosamine 2-epimerase (non-hydrolysing): wecB (IPT68_11535).
- Hexadecanoic acid <=> Palmitoyl-CoA. ATP + Hexadecanoic acid + CoA <=> AMP + Palmitoyl-CoA + Diphosphate (R01280, EC 6.2.1.3). Catalysed by long-chain-fatty-acid---CoA ligase: IPT68_02830, IPT68_07620, IPT68_10015, IPT68_12280, IPT68_13250, IPT68_20920, IPT68_30695.
- Ubiquinone + NADH + H+ => Ubiquinol + NAD+. Ubiquinone + NADH + H+ + 4 H+ <=> Ubiquinol + NAD+ + 4 H+ (R11945, EC 7.1.1.2). Catalysed by NADH-quinone oxidoreductase subunit A: IPT68_21000, IPT68_21215; NADH-quinone oxidoreductase subunit B: IPT68_21005, IPT68_21220; NADH-quinone oxidoreductase subunit C: IPT68_21010, IPT68_21225; NADH-quinone oxidoreductase subunit D: IPT68_20330, IPT68_21015; NADH-quinone oxidoreductase subunit E: nuoE (IPT68_21020); NADH-quinone oxidoreductase subunit F: nuoF (IPT68_21025), IPT68_30735; NADH-quinone oxidoreductase subunit G: IPT68_21030; NADH-quinone oxidoreductase subunit H: nuoH (IPT68_21035), IPT68_21230; NADH-quinone oxidoreductase subunit I: nuoI (IPT68_21040), IPT68_21235; NADH-quinone oxidoreductase subunit J: IPT68_21045, IPT68_21240; NADH-quinone oxidoreductase subunit K: nuoK (IPT68_21050), nuoK (IPT68_21245); NADH-quinone oxidoreductase subunit L: nuoL (IPT68_21055), IPT68_21250; NADH-quinone oxidoreductase subunit M: IPT68_21060, IPT68_21255; NADH-quinone oxidoreductase subunit N: nuoN (IPT68_21065), IPT68_21260.
- D-Ribose 5-phosphate <=> 5-Phospho-alpha-D-ribose 1-diphosphate. ATP + D-Ribose 5-phosphate <=> AMP + 5-Phospho-alpha-D-ribose 1-diphosphate (R01049, EC 2.7.6.1). Catalysed by ribose-phosphate pyrophosphokinase: IPT68_15180.
- D-Ribose 5-phosphate + D-Glyceraldehyde 3-phosphate + L-Glutamine <=> Pyridoxal phosphate. D-Ribose 5-phosphate + D-Glyceraldehyde 3-phosphate + L-Glutamine <=> Pyridoxal phosphate + L-Glutamate + 3 H2O + Orthophosphate (R10089, EC 4.3.3.6). Catalysed by pyridoxal 5'-phosphate synthase pdxS subunit: pdxS (IPT68_06640); pyridoxal 5'-phosphate synthase pdxT subunit: pdxT (IPT68_06635).
- 2-Oxoadipate <=> Glutaryl-CoA. 2-Oxoadipate + CoA + NAD+ <=> Glutaryl-CoA + CO2 + NADH + H+ (R01933, EC 1.2.1.-). Catalysed by dihydrolipoyl dehydrogenase: lpdA; 2-oxoglutarate dehydrogenase E2 component (dihydrolipoamide succinyltransferase): IPT68_04205.
- 3-Dehydroshikimate <=> 3,4-Dihydroxybenzoate. 3-Dehydroshikimate <=> 3,4-Dihydroxybenzoate + H2O (R01627, EC 4.2.1.118). Catalysed by 3-dehydroshikimate dehydratase: IPT68_31140.
- Cadaverine <=> N-Hydroxycadaverine. Cadaverine + FADH2 + Oxygen <=> N-Hydroxycadaverine + FAD + H2O (R13598, EC 1.14.13.-). Catalysed by putrescine/cadaverine/1,3-diaminopropane N-hydroxylase: IPT68_09420, IPT68_13605.
- Malonyl-[acyl-carrier protein] + Hexadecanoyl-[acp] <=> 3-Oxostearoyl-[acp]. Hexadecanoyl-[acp] + Malonyl-[acyl-carrier protein] <=> 3-Oxostearoyl-[acp] + Acyl-carrier protein + CO2 (R07762, EC 2.3.1.179). Catalysed by 3-oxoacyl-[acyl-carrier-protein] synthase II: fabF.
- 3-Oxostearoyl-[acp] <=> (3R)-3-Hydroxyoctadecanoyl-[acyl-carrier protein]. 3-Oxostearoyl-[acp] + NADPH + H+ <=> (3R)-3-Hydroxyoctadecanoyl-[acyl-carrier protein] + NADP+ (R07763, EC 1.1.1.100). Catalysed by 3-oxoacyl-[acyl-carrier protein] reductase: IPT68_05560, fabG, IPT68_08430, IPT68_29805.
- Retinol <=> Retinal. Retinol + NAD+ <=> Retinal + NADH + H+ (R02124, EC 1.1.1.1). Catalysed by alcohol dehydrogenase: IPT68_28640, IPT68_30375; S-(hydroxymethyl)glutathione dehydrogenase / alcohol dehydrogenase: IPT68_07695; alcohol dehydrogenase, propanol-preferring: IPT68_03065.
- CoA <=> Acyl-carrier protein. CoA + Apo-[acyl-carrier protein] <=> Adenosine 3',5'-bisphosphate + Acyl-carrier protein (R01625, EC 2.7.8.7). Catalysed by holo-[acyl-carrier protein] synthase: IPT68_21670; enterobactin synthetase component D / holo-[acyl-carrier protein] synthase: IPT68_31305.
- Hexadecanoyl-[acp] <=> Hexadecenoyl-[acyl-carrier protein]. Hexadecanoyl-[acp] + 2 Reduced ferredoxin + Oxygen + 2 H+ <=> Hexadecenoyl-[acyl-carrier protein] + 2 Oxidized ferredoxin + 2 H2O (R08161, EC 1.14.19.2). Catalysed by acyl-[acyl-carrier protein] desaturase: IPT68_31505.
- Acetoacetyl-CoA <=> Acetoacetate. Succinyl-CoA + Acetoacetate <=> Succinate + Acetoacetyl-CoA (R00410, EC 2.8.3.5). Catalysed by 3-oxoacid CoA-transferase subunit A: IPT68_02055, IPT68_31415; 3-oxoacid CoA-transferase subunit B: IPT68_02050, IPT68_31410.
- Acetoacetyl-CoA <=> Acetoacetate. ATP + Acetoacetate + CoA <=> AMP + Diphosphate + Acetoacetyl-CoA (R01357, EC 6.2.1.16). Catalysed by acetoacetyl-CoA synthetase: IPT68_06035, IPT68_29960.
- Acetoacetyl-CoA <=> (S)-3-Hydroxybutanoyl-CoA. (S)-3-Hydroxybutanoyl-CoA + NADP+ <=> Acetoacetyl-CoA + NADPH + H+ (R01976, EC 1.1.1.157). Catalysed by 3-hydroxybutyryl-CoA dehydrogenase: IPT68_07025, IPT68_18695, IPT68_25520, IPT68_30335.
- (S)-3-Hydroxybutanoyl-CoA <=> (R)-3-Hydroxybutanoyl-CoA (R03276, EC 5.1.2.3). Catalysed by 3-hydroxyacyl-CoA dehydrogenase / enoyl-CoA hydratase / 3-hydroxybutyryl-CoA epimerase: IPT68_31560.
- Butanoyl-CoA <=> Crotonoyl-CoA. Butanoyl-CoA + NADP+ <=> Crotonoyl-CoA + NADPH + H+ (R09738, EC 1.3.1.86). Catalysed by crotonyl-CoA reductase: ccrA (IPT68_30325).
- 3-Oxopropanoate <=> beta-Alanine. beta-Alanine + 2-Oxoglutarate <=> 3-Oxopropanoate + L-Glutamate (R00908, EC 2.6.1.19, 2.6.1.55). Catalysed by 4-aminobutyrate aminotransferase: IPT68_30120; 4-aminobutyrate aminotransferase / (S)-3-amino-2-methylpropionate transaminase / 5-aminovalerate transaminase: gabT; taurine---2-oxoglutarate transaminase: IPT68_19630.
- Propanoyl-CoA <=> Propanoyl phosphate. Propanoyl-CoA + Orthophosphate <=> Propanoyl phosphate + CoA (R00921, EC 2.3.1.8). Catalysed by phosphate acetyltransferase: pta.
- Methylmalonate <=> (R)-Methylmalonyl-CoA. Methylmalonate + CoA + ATP <=> (R)-Methylmalonyl-CoA + AMP + Diphosphate (R03383, EC 6.2.1.-). Catalysed by malonyl-CoA/methylmalonyl-CoA synthetase: IPT68_11775.
- Propanoyl-CoA <=> 2-Methylacetoacetyl-CoA. Propanoyl-CoA + Acetyl-CoA <=> CoA + 2-Methylacetoacetyl-CoA (R00927, EC 2.3.1.16). Catalysed by acetyl-CoA acyltransferase: IPT68_05695, IPT68_28285.
- Propanoyl-CoA <=> Enzyme N6-(S-propyldihydrolipoyl)lysine. Propanoyl-CoA + Enzyme N6-(dihydrolipoyl)lysine <=> CoA + Enzyme N6-(S-propyldihydrolipoyl)lysine (R10998, EC 2.3.1.168). Catalysed by 2-oxoisovalerate dehydrogenase E2 component (dihydrolipoyl transacylase): IPT68_18720, IPT68_18800.
- 2-Chloro-3-oxoadipate <=> 2,5-Dichloro-4-oxohex-2-enedioate. 2,5-Dichloro-4-oxohex-2-enedioate + 2 NADH + 2 H+ <=> 2-Chloro-3-oxoadipate + Hydrochloric acid + 2 NAD+ (R06848, EC 1.3.1.32). Catalysed by maleylacetate reductase: IPT68_02065.
- 2,5-Dichloro-4-oxohex-2-enedioate <=> 2,5-Dichloro-carboxymethylenebut-2-en-4-olide. 2,5-Dichloro-carboxymethylenebut-2-en-4-olide + H2O <=> 2,5-Dichloro-4-oxohex-2-enedioate (R06835, EC 3.1.1.45). Catalysed by carboxymethylenebutenolidase: IPT68_02685.
- L-Glutamate <=> L-Glutamine. L-Glutamine + H2O <=> L-Glutamate + Ammonia (R00256, EC 3.5.1.2, 6.3.5.5). Catalysed by glutaminase: IPT68_03670; carbamoyl-phosphate synthase large subunit: carB; carbamoyl-phosphate synthase small subunit: carA; phosphoribosylformylglycinamidine synthase subunit PurQ / glutaminase: purQ.
- L-Glutamate <=> D-Glutamate (R00260, EC 5.1.1.3). Catalysed by glutamate racemase: IPT68_04340.
- 2-Oxoglutarate <=> L-Glutamate. 2 L-Glutamate + NADP+ <=> L-Glutamine + 2-Oxoglutarate + NADPH + H+ (R00114, EC 1.4.1.13). Catalysed by glutamate synthase (NADPH) large chain: gltB; glutamate synthase (NADPH) small chain: IPT68_09170, IPT68_09465.
- L-Glutamate <=> (S)-1-Pyrroline-5-carboxylate. (S)-1-Pyrroline-5-carboxylate + NAD+ + 2 H2O <=> L-Glutamate + NADH + H+ (R00707, EC 1.2.1.88). Catalysed by 1-pyrroline-5-carboxylate dehydrogenase: pruA.
- 2-Oxoglutarate <=> L-Glutamate. L-Glutamate + NAD+ + H2O <=> 2-Oxoglutarate + Ammonia + NADH + H+ (R00243, EC 1.4.1.2, 1.4.1.3). Catalysed by glutamate dehydrogenase (NAD(P)+): IPT68_31780; glutamate dehydrogenase: IPT68_14485.
- Glycine + 2-Oxoglutarate <=> Glyoxylate + L-Glutamate. Glycine + H2O + Oxygen <=> Glyoxylate + Ammonia + Hydrogen peroxide (R00366, EC 1.4.3.3). Catalysed by D-amino-acid oxidase: IPT68_31595.
- Glyoxylate <=> 2-Hydroxy-3-oxopropanoate. 2 Glyoxylate <=> 2-Hydroxy-3-oxopropanoate + CO2 (R00013, EC 4.1.1.47). Catalysed by tartronate-semialdehyde synthase: gcl (IPT68_29555).
- (4R)-4-Hydroxy-2-oxoglutarate <=> L-erythro-4-Hydroxyglutamate. L-erythro-4-Hydroxyglutamate + 2-Oxoglutarate <=> (4R)-4-Hydroxy-2-oxoglutarate + L-Glutamate (R05052, EC 2.6.1.1). Catalysed by aspartate aminotransferase: IPT68_21350.
- L-erythro-4-Hydroxyglutamate <=> L-1-Pyrroline-3-hydroxy-5-carboxylate. L-1-Pyrroline-3-hydroxy-5-carboxylate + NAD+ + 2 H2O <=> L-erythro-4-Hydroxyglutamate + NADH + H+ (R04444, EC 1.2.1.88). Catalysed by 1-pyrroline-5-carboxylate dehydrogenase: pruA.
- L-erythro-4-Hydroxyglutamate <=> L-1-Pyrroline-3-hydroxy-5-carboxylate. L-1-Pyrroline-3-hydroxy-5-carboxylate + NADP+ + 2 H2O <=> L-erythro-4-Hydroxyglutamate + NADPH + H+ (R04445, EC 1.2.1.88). Catalysed by 1-pyrroline-5-carboxylate dehydrogenase: pruA.
- L-erythro-4-Hydroxyglutamate <=> L-4-Hydroxyglutamate semialdehyde. L-erythro-4-Hydroxyglutamate + NADH + H+ <=> L-4-Hydroxyglutamate semialdehyde + NAD+ + H2O (R05051, EC 1.2.1.88). Catalysed by 1-pyrroline-5-carboxylate dehydrogenase: pruA.
- Glyoxylate <=> Glycolate. Glycolate + Acceptor <=> Glyoxylate + Reduced acceptor (R00476, EC 1.1.99.14). Catalysed by glycolate dehydrogenase FAD-linked subunit: IPT68_14180.
- Hydroxypyruvate <=> 2-Hydroxy-3-oxopropanoate (R01394, EC 5.3.1.22). Catalysed by hydroxypyruvate isomerase: IPT68_29575.
- Glycine <=> L-2-Amino-3-oxobutanoic acid. Acetyl-CoA + Glycine <=> CoA + L-2-Amino-3-oxobutanoic acid (R00371, EC 2.3.1.29). Catalysed by glycine C-acetyltransferase: IPT68_31820.
- Glycine <=> L-Threonine. L-Threonine <=> Glycine + Acetaldehyde (R00751, EC 4.1.2.48). Catalysed by threonine aldolase: IPT68_04585, ltaE (IPT68_31235).
- L-Threonine <=> L-2-Amino-3-oxobutanoic acid. L-Threonine + NAD+ <=> L-2-Amino-3-oxobutanoic acid + NADH + H+ (R01465, EC 1.1.1.103). Catalysed by threonine 3-dehydrogenase: tdh (IPT68_31815).
- Ammonia <=> Carbamoyl phosphate. ATP + Ammonia + HCO3- <=> ADP + Carbamoyl phosphate + H2O (R00150, EC 2.7.2.2). Catalysed by carbamate kinase: IPT68_29915.
- (S)-Lactate <=> Acetate. (S)-Lactate + Oxygen <=> Acetate + CO2 + H2O (R00319, EC 1.13.12.4). Catalysed by lactate 2-monooxygenase: IPT68_33150.
- Acetate <=> Acetyl adenylate. ATP + Acetate <=> Diphosphate + Acetyl adenylate (R00316, EC 6.2.1.1). Catalysed by acetyl-CoA synthetase: acsA, acs.
- Acetyl adenylate <=> Acetyl-CoA. Acetyl adenylate + CoA <=> AMP + Acetyl-CoA (R00236, EC 6.2.1.1). Catalysed by acetyl-CoA synthetase: acsA, acs.
- Acetaldehyde <=> Acetate. Acetaldehyde + NAD+ + H2O <=> Acetate + NADH + H+ (R00710, EC 1.2.1.3). Catalysed by aldehyde dehydrogenase (NAD+): IPT68_04140, IPT68_07700, IPT68_20205, IPT68_22665, IPT68_29760, IPT68_32295.
- Acetyl phosphate <=> Acetate. Acetyl phosphate + H2O <=> Acetate + Orthophosphate (R00317, EC 3.6.1.7). Catalysed by acylphosphatase: IPT68_26565.
- Pyruvate <=> (R)-Lactate. (R)-Lactate + NAD+ <=> Pyruvate + NADH + H+ (R00704, EC 1.1.1.28). Catalysed by D-lactate dehydrogenase: IPT68_09950.
- Pyruvate <=> L-Cysteine. L-Cysteine + H2O <=> Hydrogen sulfide + Pyruvate + Ammonia (R00782, EC 4.4.1.1, 4.4.1.13). Catalysed by cystathionine gamma-lyase: IPT68_18195; cysteine-S-conjugate beta-lyase: IPT68_33350.
- L-Cystine <=> Thiocysteine. L-Cystine + H2O <=> Pyruvate + Ammonia + Thiocysteine (R02408, EC 4.4.1.1, 4.4.1.13). Catalysed by cystathionine gamma-lyase: IPT68_18195; cysteine-S-conjugate beta-lyase: IPT68_33350.
- L-Cysteate <=> 3-Sulfopyruvate. L-Cysteate + 2-Oxoglutarate <=> 3-Sulfopyruvate + L-Glutamate (R02433, EC 2.6.1.1). Catalysed by aspartate aminotransferase: IPT68_21350.
- D-Alanine <=> D-Alanyl-D-alanine. ATP + 2 D-Alanine <=> ADP + Orthophosphate + D-Alanyl-D-alanine (R01150, EC 6.3.2.4). Catalysed by D-alanine-D-alanine ligase: IPT68_26435.
- Pyruvate <=> Mercaptopyruvate. Mercaptopyruvate + Thioredoxin <=> Hydrogen sulfide + Pyruvate + Thioredoxin disulfide (R03105, EC 2.8.1.2). Catalysed by thiosulfate/3-mercaptopyruvate sulfurtransferase: IPT68_17115, IPT68_27725.
- Pyruvate <=> Acetate. Pyruvate + Ubiquinone + H2O <=> Acetate + Ubiquinol + CO2 (R03145, EC 1.2.5.1). Catalysed by pyruvate dehydrogenase (quinone): IPT68_30565.
- 3-Sulfinylpyruvate <=> 3-Sulfino-L-alanine. 3-Sulfino-L-alanine + 2-Oxoglutarate <=> 3-Sulfinylpyruvate + L-Glutamate (R02619, EC 2.6.1.1). Catalysed by aspartate aminotransferase: IPT68_21350.
- L-Cysteine + [Enzyme]-cysteine <=> [Enzyme]-S-sulfanylcysteine. [Enzyme]-cysteine + L-Cysteine <=> [Enzyme]-S-sulfanylcysteine + L-Alanine (R07460, EC 2.8.1.7). Catalysed by cysteine desulfurase: IPT68_10140, IPT68_26020.
- 3-Sulfino-L-alanine <=> Hypotaurine. 3-Sulfino-L-alanine <=> Hypotaurine + CO2 (R02466, EC 4.1.1.15). Catalysed by glutamate decarboxylase: IPT68_32080.
- Taurine <=> L-Cysteate. L-Cysteate <=> Taurine + CO2 (R01682, EC 4.1.1.15). Catalysed by glutamate decarboxylase: IPT68_32080.
- Taurine <=> Sulfoacetaldehyde. Taurine + 2-Oxoglutarate <=> Sulfoacetaldehyde + L-Glutamate (R01684, EC 2.6.1.55). Catalysed by taurine---2-oxoglutarate transaminase: IPT68_19630.
- Mercaptopyruvate <=> L-Cysteine. L-Cysteine + 2-Oxoglutarate <=> Mercaptopyruvate + Glutamate (R00896, EC 2.6.1.1). Catalysed by aspartate aminotransferase: IPT68_21350.
- Phosphoenolpyruvate <=> Pyruvate. Nucleoside triphosphate + Pyruvate <=> NDP + Phosphoenolpyruvate (R02320, EC 2.7.1.40). Catalysed by pyruvate kinase: pyk.
- Phosphoenolpyruvate <=> Enolpyruvoyl-2-diphospho-5'-guanosine. Phosphoenolpyruvate + GTP <=> Enolpyruvoyl-2-diphospho-5'-guanosine + Diphosphate (R12646, EC 2.7.7.105). Catalysed by 2-phospho-L-lactate/phosphoenolpyruvate guanylyltransferase: cofC.
- Enolpyruvoyl-2-diphospho-5'-guanosine <=> Dehydro coenzyme F420-0. Enolpyruvoyl-2-diphospho-5'-guanosine + 7,8-Didemethyl-8-hydroxy-5-deazariboflavin <=> GMP + Dehydro coenzyme F420-0 (R12648, EC 2.7.8.28). Catalysed by LPPG:FO 2-phospho-L-lactate transferase: IPT68_14685.
- Dehydro coenzyme F420-0 <=> Coenzyme F420-0. Coenzyme F420-0 + FMN <=> Dehydro coenzyme F420-0 + Reduced FMN (R12720, EC 1.3.8.17). Catalysed by dehydro coenzyme F420 reductase / coenzyme F420-0:L-glutamate ligase / coenzyme F420-1:gamma-L-glutamate ligase: IPT68_14690.
- Oxaloacetate <=> L-Aspartate. L-Aspartate + H2O + Oxygen <=> Oxaloacetate + Ammonia + Hydrogen peroxide (R00357, EC 1.4.3.16). Catalysed by L-aspartate oxidase: IPT68_20375.
- 2-Oxoglutarate <=> Succinyl-CoA. 2-Oxoglutarate + CoA + NAD+ <=> Succinyl-CoA + CO2 + NADH + H+ (R08549, EC 1.2.1.105). Catalysed by dihydrolipoyl dehydrogenase: lpdA; 2-oxoglutarate dehydrogenase E2 component (dihydrolipoamide succinyltransferase): IPT68_04205; multifunctional 2-oxoglutarate metabolism enzyme: IPT68_24365.
- D-Glutamate <=> D-Glutamine. D-Glutamine + H2O <=> D-Glutamate + Ammonia (R01579, EC 3.5.1.2). Catalysed by glutaminase: IPT68_03670; phosphoribosylformylglycinamidine synthase subunit PurQ / glutaminase: purQ.
- (3S)-Citramalyl-CoA <=> (S)-2-Methylmalate. Succinyl-CoA + (S)-2-Methylmalate <=> Succinate + (3S)-Citramalyl-CoA (R03154, EC 2.8.3.22). Catalysed by itaconate CoA-transferase: IPT68_07755.
- trans,trans-Farnesyl diphosphate <=> (1E,4S,5E,7R)-Germacra-1(10),5-dien-11-ol. trans,trans-Farnesyl diphosphate + H2O <=> (1E,4S,5E,7R)-Germacra-1(10),5-dien-11-ol + Diphosphate (R07647, EC 4.2.3.22). Catalysed by germacradienol/geosmin synthase: IPT68_28555.
- 2-Methylpropanoyl-CoA <=> 2-Methylprop-2-enoyl-CoA. 2-Methylpropanoyl-CoA + Acceptor <=> 2-Methylprop-2-enoyl-CoA + Reduced acceptor (R02661, EC 1.3.8.5, 1.3.8.7). Catalysed by acyl-CoA dehydrogenase: IPT68_07610, IPT68_28100; short-chain 2-methylacyl-CoA dehydrogenase: IPT68_13570.
- 2-Methylprop-2-enoyl-CoA <=> (S)-3-Hydroxyisobutyryl-CoA. 2-Methylprop-2-enoyl-CoA + H2O <=> (S)-3-Hydroxyisobutyryl-CoA (R04224, EC 4.2.1.17). Catalysed by enoyl-CoA hydratase: IPT68_25860; 3-hydroxyacyl-CoA dehydrogenase / enoyl-CoA hydratase / 3-hydroxybutyryl-CoA epimerase: IPT68_31560.
- (S)-3-Hydroxyisobutyrate <=> (S)-Methylmalonate semialdehyde. (S)-3-Hydroxyisobutyrate + NAD+ <=> (S)-Methylmalonate semialdehyde + NADH + H+ (R05066, EC 1.1.1.31). Catalysed by 3-hydroxyisobutyrate dehydrogenase: IPT68_03400.
- (S)-Methylmalonate semialdehyde <=> Propanoyl-CoA. (S)-Methylmalonate semialdehyde + CoA + NAD+ <=> Propanoyl-CoA + CO2 + NADH + H+ (R00935, EC 1.2.1.27). Catalysed by malonate-semialdehyde dehydrogenase (acetylating) / methylmalonate-semialdehyde dehydrogenase: mmsA.
- (S)-Methylmalonate semialdehyde <=> Methylmalonate. (S)-Methylmalonate semialdehyde + NAD+ + H2O <=> Methylmalonate + NADH + H+ (R03869, EC 1.2.1.3). Catalysed by aldehyde dehydrogenase (NAD+): IPT68_04140, IPT68_07700, IPT68_20205, IPT68_22665, IPT68_29760, IPT68_32295.
- (S)-Methylmalonate semialdehyde <=> L-3-Aminoisobutanoate. L-3-Aminoisobutanoate + 2-Oxoglutarate <=> (S)-Methylmalonate semialdehyde + L-Glutamate (R04188, EC 2.6.1.22). Catalysed by 4-aminobutyrate aminotransferase / (S)-3-amino-2-methylpropionate transaminase / 5-aminovalerate transaminase: gabT.
- 2-Methylpropanoyl-CoA <=> [Dihydrolipoyllysine-residue (2-methylpropanoyl)transferase] S-(2-methylpropanoyl)dihydrolipoyllysine. 2-Methylpropanoyl-CoA + Enzyme N6-(dihydrolipoyl)lysine <=> CoA + [Dihydrolipoyllysine-residue (2-methylpropanoyl)transferase] S-(2-methylpropanoyl)dihydrolipoyllysine (R02662, EC 2.3.1.168). Catalysed by 2-oxoisovalerate dehydrogenase E2 component (dihydrolipoyl transacylase): IPT68_18720, IPT68_18800.
- Phenylpyruvate <=> 2-Hydroxyphenylacetate. Phenylpyruvate + Oxygen <=> 2-Hydroxyphenylacetate + CO2 (R01372, EC 1.13.11.27). Catalysed by 4-hydroxyphenylpyruvate dioxygenase: hppD.
- 2-Phenylacetamide <=> Phenylacetic acid. 2-Phenylacetamide + H2O <=> Phenylacetic acid + Ammonia (R02540, EC 3.5.1.4). Catalysed by amidase: IPT68_32475, IPT68_32720.
- Maleylpyruvate <=> 3-Fumarylpyruvate (R03868, EC 5.2.1.4). Catalysed by maleylpyruvate isomerase: IPT68_09055.
